# Aminopropylcadaverine Biosynthesis (SMP0470328)

Organism: Sulfolobus solfataricus P2
Category: Metabolite Pathway / Metabolic
Propagated by homology from SMP0002053

## Description
Aminopropylcadaverine, a polyamine, is the final product of aminopropylcadaverine biosynthesis pathway. Polyamines are involved in protein synthesis, DNA and RNA related processes, as well as the facilitation of cell stress resistance and membrane integrity; therefore polyamines are essential for cell growth. In this pathway, L-lysine is produced by lysine biosynthesis, then lysine decarboxylase will convert L-lysine into cadaverine. In the final step, spermidine synthase will catalyze cadaverine and decarboxy-SAM to aminopropylcadaverine as well as 5'-Methylthioadenosine.